One subsystem of AGORA2 Escherichia coli DEC6D, a genome-scale metabolic model of Escherichia coli DEC6D, version 2.01: 21 reactions and 17 genes.

1. acetyl-CoA C-acyltransferase (butanoyl-CoA) (r), EC 2.3.1.16
   Acetyl-CoA + Butanoyl-CoA ⇌ 3-Oxohexanoyl-CoA + CoA  (cytosol)
   Genes: (BC03_RS09765 or BC03_RS02585) or (BC03_RS02585 or BC03_RS07425 or BC03_RS09765 or WP_000656030.1)
   MetaNetX MNXR343

2. acetyl-CoA C-acyltransferase (hexanoyl-CoA) (r), EC 2.3.1.16
   Acetyl-CoA + Hexanoyl-CoA (n-C6:0CoA) ⇌ 3-Oxooctanoyl-CoA + CoA  (cytosol)
   Genes: BC03_RS02585 or BC03_RS09765
   MetaNetX MNXR344

3. acetyl-CoA C-acyltransferase (octanoyl-CoA) (r), EC 2.3.1.16
   Acetyl-CoA + Octanoyl-CoA (n-C8:0CoA) ⇌ 3-Oxodecanoyl-CoA + CoA  (cytosol)
   Genes: BC03_RS02585 or BC03_RS09765
   MetaNetX MNXR345

4. acetyl-CoA C-acyltransferase (decanoyl-CoA) (r), EC 2.3.1.16
   Acetyl-CoA + Decanoyl-CoA (n-C10:0CoA) ⇌ 3-Oxododecanoyl-CoA + CoA  (cytosol)
   Genes: BC03_RS09765 or BC03_RS02585
   MetaNetX MNXR346

5. acetyl-CoA C-acyltransferase (dodecanoyl-CoA) (r), EC 2.3.1.16
   Acetyl-CoA + Dodecanoyl-CoA (n-C12:0CoA) ⇌ 3-Oxotetradecanoyl-CoA + CoA  (cytosol)
   Genes: BC03_RS02585 or BC03_RS09765
   MetaNetX MNXR347

6. acetyl-CoA C-acyltransferase (tetradecanoyl-CoA) (r), EC 2.3.1.16
   Acetyl-CoA + Tetradecanoyl-CoA (n-C14:0CoA) ⇌ 3-oxopalmitoyl-CoA(4-) + CoA  (cytosol)
   Genes: BC03_RS09765 or BC03_RS02585
   MetaNetX MNXR348

7. O-Acylcarnitine acylhydrolase
   H2O + O-Acylcarnitine ⇌ R total + L-Carnitine + H+  (cytosol)
   Genes: BC03_RS17800 or WP_000815435.1

8. crotonobetainyl-CoA: carnitine CoA transferase, EC 2.8.3.21
   L-Carnitine + crotonobetainyl-CoA ⇌ L-Carnitinyl-CoA + crotonobetaine  (cytosol)
   Genes: BC03_RS21315
   MetaNetX MNXR94174

9. Butyrobetainyl-CoA conversion to crotonobetainyl-CoA
   gamma-butyrobetainyl-CoA + NAD+ ⇌ crotonobetainyl-CoA + H+ + NADH  (cytosol)

10. Acylcoa Hydrolase, Cis, Cis-11, 14-Eicosadienoyl Coenzyme A
   cis,cis-11,14-eicosadienoyl-CoA + H2O → CoA + Cis,Cis-11,14-Eicosadienoic Acid + H+  (cytosol)
   Genes: BC03_RS19780 or BC03_RS10690

11. (13Z,16Z)-Docosadi-13,16-enoyl-CoA hydrolase
   (13Z,16Z)-Docosadi-13,16-enoyl-CoA + H2O ⇌ CoA + 13,16-Docosadienoic acid + 2 H+  (cytosol)
   Genes: BC03_RS10690 or BC03_RS19780

12. fatty-acyl-ACP hydrolase, EC 3.1.2.21
   H2O + Octanoyl-ACP (n-C8:0ACP) → acyl carrier protein + H+ + octanoate (n-C8:0)  (cytosol)
   Genes: BC03_RS10690 or BC03_RS19780
   MetaNetX MNXR82687

13. Acetyl Coenzyme A Acp Transacylase, EC 2.3.1.38
   acyl carrier protein + Acetyl-CoA ⇌ Acetyl-ACP + CoA  (cytosol)
   Genes: BC03_RS16240 and BC03_RS16220
   MetaNetX MNXR35617

14. fatty-acyl-ACP hydrolase
   Decanoyl-ACP (n-C10:0ACP) + H2O ⇌ acyl carrier protein + caprate + H+  (cytosol)
   Genes: BC03_RS10690 or BC03_RS19780

15. Malonyl Coenzyme A-Acp Transacylase, EC 2.3.1.85
   acyl carrier protein + Malonyl-CoA ⇌ CoA + Malonyl-[acyl-carrier protein]  (cytosol)
   Genes: BC03_RS16235
   MetaNetX MNXR35619

16. (3S)-3-Hydroxyacyl-CoA:NAD+ oxidoreductase
   (S)-3-Hydroxyacyl-CoA + NAD+ ⇌ 3-Oxoacyl-CoA + H+ + NADH  (cytosol)
   Genes: BC03_RS09770 or BC03_RS02580

17. Palmitoyl Coenzyme A Hydrolase, EC 3.1.2.2
   clupanodonyl CoA + H2O → clupanodonic acid + CoA + H+  (cytosol)
   Genes: BC03_RS10690 or BC03_RS19780

18. Palmitoyl Coenzyme A Hydrolase, EC 3.1.2.2
   11Z,14Z,17Z-Eicosatrienoyl Coenzyme A + H2O → 11,14,17-Eicosatrienoic acid + CoA + H+  (cytosol)
   Genes: BC03_RS19780 or BC03_RS10690

19. Palmitoyl Coenzyme A Hydrolase, EC 3.1.2.2
   adrenyl coenzyme A + H2O → adrenic acid + CoA + H+  (cytosol)
   Genes: BC03_RS10690 or BC03_RS19780

20. Palmitoyl-CoA:retinol O-acyltransferase
   O2 + Palmitoyl-CoA (n-C16:0CoA) + All-trans-Retinol → Retinyl Palmitate + CoA + H2O  (cytosol)
   Genes: BC03_RS09985 or WP_000086722.1

21. (5-Glutamyl)-Peptide:Amino-Acid 5-Glutamyltransferase Arachidonic Acid Metabolism, EC 3.4.19.14
   H2O + leukotriene C4(2-) ⇌ L-glutamate + Leukotriene D4  (cytosol)
   Genes: WP_000513775.1
   MetaNetX MNXR100134

Genes: BC03_RS09765, BC03_RS02585, BC03_RS07425, WP_000656030.1, BC03_RS17800, WP_000815435.1, BC03_RS16240, BC03_RS16220, BC03_RS19780, BC03_RS10690, BC03_RS21315, BC03_RS09770, BC03_RS02580, BC03_RS16235, BC03_RS09985, WP_000086722.1, WP_000513775.1

Subsystem: Fatty acid oxidation